A KEGG organism pathway
Organism: Vibrio cholerae O1 El Tor N16961 (Prokaryotes > Bacteria > other Gammaproteobacteria > Vibrio)
The steps and any description are KEGG's general ones. This genome's genes are matched to them by orthology.

## Reactions
L-Tryptophan => Indole. L-Tryptophan + H2O <=> Indole + Pyruvate + Ammonia (R00673, EC 4.1.99.1). Catalysed by tryptophanase: VC_A0161.
3-Hydroxyanthranilate => Cinnavalininate. 2 3-Hydroxyanthranilate + 4 Oxygen <=> Cinnavalininate + 2 Superoxide + 2 Hydrogen peroxide + 2 H+ (R02670, EC 1.11.1.21, 1.11.1.6). Catalysed by catalase: VC_1585; catalase-peroxidase: VC_1560.
Indole-3-acetaldehyde => Indole-3-acetate. Indole-3-acetaldehyde + NAD+ + H2O <=> Indole-3-acetate + NADH + H+ (R02678, EC 1.2.1.3). Catalysed by aldehyde dehydrogenase (NAD+): VC_0819.
2-Oxoadipate => Glutaryl-CoA. 2-Oxoadipate + CoA + NAD+ <=> Glutaryl-CoA + CO2 + NADH + H+ (R01933, EC 1.2.1.-). Catalysed by dihydrolipoyl dehydrogenase: VC_2412, VC_2638; 2-oxoglutarate dehydrogenase E2 component (dihydrolipoamide succinyltransferase): VC_2086.
Crotonoyl-CoA => (S)-3-Hydroxybutanoyl-CoA. (S)-3-Hydroxybutanoyl-CoA <=> Crotonoyl-CoA + H2O (R03026, EC 4.2.1.17). Catalysed by 3-hydroxyacyl-CoA dehydrogenase / enoyl-CoA hydratase / 3-hydroxybutyryl-CoA epimerase: VC_1047; 3-hydroxyacyl-CoA dehydrogenase / enoyl-CoA hydratase / 3-hydroxybutyryl-CoA epimerase / enoyl-CoA isomerase: VC_2758.
(S)-3-Hydroxybutanoyl-CoA => Acetoacetyl-CoA. (S)-3-Hydroxybutanoyl-CoA + NAD+ <=> Acetoacetyl-CoA + NADH + H+ (R01975, EC 1.1.1.35). Catalysed by 3-hydroxyacyl-CoA dehydrogenase / enoyl-CoA hydratase / 3-hydroxybutyryl-CoA epimerase: VC_1047; 3-hydroxyacyl-CoA dehydrogenase / enoyl-CoA hydratase / 3-hydroxybutyryl-CoA epimerase / enoyl-CoA isomerase: VC_2758.
Acetoacetyl-CoA => Acetyl-CoA. 2 Acetyl-CoA <=> CoA + Acetoacetyl-CoA (R00238, EC 2.3.1.9). Catalysed by acetyl-CoA C-acetyltransferase: VC_A0690.
5-Hydroxyindoleacetaldehyde => 5-Hydroxyindoleacetate. 5-Hydroxyindoleacetaldehyde + NAD+ + H2O <=> 5-Hydroxyindoleacetate + H+ + NADH (R04903, EC 1.2.1.3). Catalysed by aldehyde dehydrogenase (NAD+): VC_0819.

Name of this pathway: Tryptophan metabolism - Vibrio cholerae O1 El Tor N16961
KEGG pathway vch00380
Class: Metabolism > Amino acid metabolism
